Folate biosynthesis in an organism or community that the file does not name
Subsystem of S6_minglc_871_04-11-2021 (andreas-wagner-uzh/community-assembly-2022), a genome-scale metabolic model of an organism or community that the file does not name. It holds 4 reactions.
The model file names no subsystems; reactions are grouped by the subsystem or pathway that their identifiers have in BiGG, VMH, KEGG or MetaCyc, so a group may be only a fragment of its pathway.

1. 2-Amino-4-hydroxy-6-(erythro-1,2,3-trihydroxypropyl)
   3 H2O + ahdt => 3 Phosphate + dhnpt  (cytosol)

2. 2-Amino-4-hydroxy-6-(D-erythro-1,2,3-trihydroxypropyl)-7,8-
   dhnpt => gcald + 6-hydroxymethyl dihydropterin  (cytosol)

3. 2-Amino-4-hydroxy-6-hydroxymethyl-7,8-dihydropteridine:4-
   4abz + 6-hydroxymethyl dihydropterin => H2O + dhpt  (cytosol)

4. ATP:2-amino-4-hydroxy-6-hydroxymethyl-7,8-dihydropteridine
   ATP + 6-hydroxymethyl dihydropterin => AMP + 2-Amino-4-hydroxy-6-hydroxymethyl-7-8-dihydropteridinediphosphate  (cytosol)